Tropane, piperidine and pyridine alkaloid biosynthesis in Vesicomyosocius okutanii subsp. Calyptogena okutanii (strain HA)
Subsystem of Path2Models BMID000000141810, a genome-scale metabolic model of Vesicomyosocius okutanii subsp. Calyptogena okutanii (strain HA). It holds 2 reactions and 3 genes.
The model assigns no subsystems; reactions are grouped by the KEGG pathway of their KEGG reaction, so a group may be only a fragment of its pathway. Arrows are two-way because the pipeline did not curate directions.

1. L-Phenylalanine:2-oxoglutarate aminotransferase, EC 2.6.1.1, 2.6.1.24, 2.6.1.42, 2.6.1.5, 2.6.1.57, 2.6.1.58, 2.6.1.60, 2.6.1.7, 2.6.1.9
   2-oxoglutarate + L-phenylalanine <-> keto-phenylpyruvate + L-glutamate  (intracellular)
   Genes: COSY_0853 or COSY_0396 or MetaCyc_GHZZ_395_MONOMER

2. L-phenylalanine:pyruvate aminotransferase, EC 2.6.1.58
   pyruvate + L-phenylalanine <-> keto-phenylpyruvate + L-alanine zwitterion  (intracellular)
   Genes: COSY_0396 or COSY_0853